Cardiolipin Biosynthesis CL(8:0/10:0/13:0/i-16:0) (SMP0304236)

Organism: Mus musculus
Category: Metabolite Pathway / Metabolic

Description:
Cardiolipin (CL) is an important component of the inner mitochondrial membrane where it constitutes about 20% of the total lipid composition. It is essential for the optimal function of numerous enzymes that are involved in mitochondrial energy metabolism (Wikipedia). Cardiolipin biosynthesis occurs mainly in the mitochondria, but there also exists an alternative synthesis route for CDP-diacylglycerol that takes place in the endoplasmic reticulum. This second route may supplement this pathway. All membrane-localized enzymes are coloured dark green in the image. First, dihydroxyacetone phosphate (or glycerone phosphate) from glycolysis is used by the cytosolic enzyme glycerol-3-phosphate dehydrogenase [NAD(+)] to synthesize sn-glycerol 3-phosphate. Second, the mitochondrial outer membrane enzyme glycerol-3-phosphate acyltransferase esterifies an acyl-group to the sn-1 position of sn-glycerol 3-phosphate to form 1-acyl-sn-glycerol 3-phosphate (lysophosphatidic acid or LPA). Third, the enzyme 1-acyl-sn-glycerol-3-phosphate acyltransferase converts LPA into phosphatidic acid (PA or 1,2-diacyl-sn-glycerol 3-phosphate) by esterifying an acyl-group to the sn-2 position of the glycerol backbone. PA is then transferred to the inner mitochondrial membrane to continue cardiolipin synthesis. Fourth, magnesium-dependent phosphatidate cytidylyltransferase catalyzes the conversion of PA into CDP-diacylglycerol. Fifth, CDP-diacylglycerol--glycerol-3-phosphate 3-phosphatidyltransferase synthesizes phosphatidylglycerophosphate (PGP). Sixth, phosphatidylglycerophosphatase and protein-tyrosine phosphatase dephosphorylates PGP to form phosphatidylglycerol (PG). Last, cardiolipin synthase catalyzes the synthesis of cardiolipin by transferring a phosphatidyl group from a second CDP-diacylglycerol to PG. It requires a divalent metal cation cofactor.

Reactions among these elements:
1. Dihydroxyacetone phosphate + NADH => Glycerol 3-phosphate + NAD; enzyme: Glycerol-3-phosphate dehydrogenase [NAD(+)], cytoplasmic (Gpd1)
2. Octanoyl-CoA + Glycerol 3-phosphate => Coenzyme A + LysoPA(8:0/0:0); enzyme: Glycerol-3-phosphate acyltransferase (Gpam)

Proteins:
Glycerol-3-phosphate dehydrogenase [NAD(+)], cytoplasmic (Gpd1, P13707); Glycerol-3-phosphate dehydrogenase [NAD(+)], cytoplasmic (Gpd1, Q5DTS5); 1-Acyl-sn-glycerol-3-phosphate acyltransferase epsilon (Agpat5, Q9D1E8); 1-acyl-sn-glycerol-3-phosphate acyltransferase epsilon (Agpat5, Q8CGN6); Phosphatidate cytidylyltransferase 2 (Cds2, Q99L43); Phosphatidate cytidylyltransferase 2 (Cds2, Q6NSU1); CDP-diacylglycerol--glycerol-3-phosphate 3-phosphatidyltransferase, mitochondrial (Pgs1, Q8BHF7); CDP-diacylglycerol--glycerol-3-phosphate 3-phosphatidyltransferase, mitochondrial (Pgs1, Q8R4R7); Phosphatidylglycerophosphatase and protein-tyrosine phosphatase 1 (Ptpmt1, Q66GT5); Phosphatidylglycerophosphatase and protein-tyrosine phosphatase 1 (Ptpmt1, Q9D622); Glycerol-3-phosphate acyltransferase; Cardiolipin synthase

Genes in the diagram:
Gpam, Crls1

Metabolites:
Coenzyme A; Cytidine monophosphate; Cytidine triphosphate; Decanoyl-CoA; Dihydroxyacetone phosphate; Glycerol 3-phosphate; Hydrogen Ion; LysoPA(8:0/0:0); NAD; NADH; Octanoyl-CoA; PA(8:0/10:0); PG(16:0/16:0); Phosphate; Pyrophosphate; Water

References:
PMID 3027100, PMID 3755721, PMID 3015943, PMID 1721057, PMID 16682971, PMID 16141072